SRR9220658.asm1 (Gibbons-Lab/2021_microbiome_course_data): TCA cycle
Organism: an organism or community that the file does not name
4 reactions and 7 genes.
The model file names no subsystems; reactions are grouped by the subsystem or pathway that their identifiers have in BiGG, VMH, KEGG or MetaCyc, so a group may be only a fragment of its pathway.

1. FRD5, EC 1.3.99.1
   Fumarate + Menaquinol 6 => Menaquinone 6 + Succinate  (cytosol)
   Genes: k141_169_146
   MetaNetX MNXR99640

2. Pyruvate carboxylase, EC 6.4.1.1
   ATP + Bicarbonate + Pyruvate => ADP + H+ + Oxaloacetate + Phosphate  (cytosol)
   Genes: k141_123_231 or k141_123_232
   Rhea 20844, 20845; KEGG R00344; MetaNetX MNXR102391

3. Pyruvate dehydrogenase (dihydrolipoamide dehydrogenase) reversible, EC 1.8.1.4
   Dihydrolipoamide + NAD+ => H+ + Lipoamide + NADH  (cytosol)
   Genes: k141_102_14 or k141_168_279 or k141_203_185
   Rhea 33059, 33060; KEGG R01698; MetaNetX MNXR100066

4. Oxoglutarate dehydrogenase (lipoamide), EC 1.2.4.2
   2-Oxoglutarate + H+ + Lipoamide <=> CO2 + S Succinyldihydrolipoamide  (cytosol)
   Genes: k141_118_27
   MetaNetX MNXR95657